Cardiolipin Biosynthesis CL(18:1(11Z)/20:0/20:4(5Z,8Z,11Z,14Z)/20:5(5Z,8Z,11Z,14Z,17Z)) (SMP0085213, PW086231)

Organism: Caenorhabditis elegans
Category: Metabolic

Summary
Cardiolipin (CL) is an important component of the inner mitochondrial membrane where it constitutes about 20% of the total lipid composition. It is essential for the optimal function of numerous enzymes that are involved in mitochondrial energy metabolism (Wikipedia). Cardiolipin biosynthesis occurs mainly in the mitochondria, but there also exists an alternative synthesis route for CDP-diacylglycerol that takes place in the endoplasmic reticulum. This second route may supplement this pathway. All membrane-localized enzymes are coloured dark green in the image. First, dihydroxyacetone phosphate (or glycerone phosphate) from glycolysis is used by the cytosolic enzyme glycerol-3-phosphate dehydrogenase [NAD(+)] to synthesize sn-glycerol 3-phosphate. Second, the mitochondrial outer membrane enzyme glycerol-3-phosphate acyltransferase esterifies an acyl-group to the sn-1 position of sn-glycerol 3-phosphate to form 1-acyl-sn-glycerol 3-phosphate (lysophosphatidic acid or LPA). Third, the enzyme 1-acyl-sn-glycerol-3-phosphate acyltransferase converts LPA into phosphatidic acid (PA or 1,2-diacyl-sn-glycerol 3-phosphate) by esterifying an acyl-group to the sn-2 position of the glycerol backbone. PA is then transferred to the inner mitochondrial membrane to continue cardiolipin synthesis. Fourth, magnesium-dependent phosphatidate cytidylyltransferase catalyzes the conversion of PA into CDP-diacylglycerol. Fifth, CDP-diacylglycerol--glycerol-3-phosphate 3-phosphatidyltransferase synthesizes phosphatidylglycerophosphate (PGP). Sixth, phosphatidylglycerophosphatase and protein-tyrosine phosphatase dephosphorylates PGP to form phosphatidylglycerol (PG). Last, cardiolipin synthase catalyzes the synthesis of cardiolipin by transferring a phosphatidyl group from a second CDP-diacylglycerol to PG.

Reactions
1. NADH + Dihydroxyacetone phosphate + Hydrogen Ion => NAD + Glycerol 3-phosphate; enzyme: Glycerol-3-phosphate dehydrogenase [NAD(+)], cytoplasmic (gpdh-2)
2. Glycerol 3-phosphate + cis-Vaccenoyl-CoA => Coenzyme A + LPA(18:1(11Z)/0:0); enzyme: Probable glycerol-3-phosphate acyltransferase, mitochondrial (acl-6)
3. Eicosanoyl-CoA + LPA(18:1(11Z)/0:0) => Coenzyme A + PA(18:1(11Z)/20:0); enzyme: Putative 1-acyl-sn-glycerol-3-phosphate acyltransferase acl-1 (acl-1)
4. Transport: PA(18:1(11Z)/20:0) [Mitochondrial Outer Membrane] => PA(18:1(11Z)/20:0) [Mitochondrial Inner Membrane]
5. Cytidine triphosphate + PA(18:1(11Z)/20:0) => Pyrophosphate + CDP-DG(18:1(11Z)/20:0); enzyme: Phosphatidate cytidylyltransferase (cdgs-1); EC 2.7.7.41
6. CDP-DG(18:1(11Z)/20:0) + Glycerol 3-phosphate => Cytidine monophosphate + PGP(18:1(11Z)/20:0); enzyme: CDP-diacylglycerol--glycerol-3-phosphate 3-phosphatidyltransferase (pgs-1); EC 2.7.8.5
7. Water + PGP(18:1(11Z)/20:0) => PG(18:1(11Z)/20:0) + Phosphate; enzyme: Uncharacterized protein (F13D11.3)
8. PG(18:1(11Z)/20:0) + CDP-DG(20:4(5Z,8Z,11Z,14Z)/20:5(5Z,8Z,11Z,14Z,17Z)) => Cytidine monophosphate + CL(18:1(11Z)/20:0/20:4(5Z,8Z,11Z,14Z)/20:5(5Z,8Z,11Z,14Z,17Z)); enzyme: Probable cardiolipin synthase (CMP-forming) (crls-1)

Linked pathways
Glycolysis via Dihydroxyacetone phosphate

Proteins
Probable glycerol-3-phosphate dehydrogenase 2 (gpdh-2, P34517); Probable cardiolipin synthase (CMP-forming) (crls-1, O01916); Uncharacterized protein (F13D11.3, Q19388); CDP-diacylglycerol--glycerol-3-phosphate 3-phosphatidyltransferase (pgs-1, Q9BL79); Phosphatidate cytidylyltransferase (cdgs-1, P53439); Putative 1-acyl-sn-glycerol-3-phosphate acyltransferase acl-1 (acl-1, Q93841); Probable glycerol-3-phosphate acyltransferase, mitochondrial (acl-6, Q22949)

Metabolites
CDP-DG(18:1(11Z)/20:0); CDP-DG(20:4(5Z,8Z,11Z,14Z)/20:5(5Z,8Z,11Z,14Z,17Z)); CL(18:1(11Z)/20:0/20:4(5Z,8Z,11Z,14Z)/20:5(5Z,8Z,11Z,14Z,17Z)); Coenzyme A; Cytidine monophosphate; Cytidine triphosphate; Dihydroxyacetone phosphate; Eicosanoyl-CoA; Glycerol 3-phosphate; Hydrogen Ion; LPA(18:1(11Z)/0:0); NAD; NADH; PA(18:1(11Z)/20:0); PG(18:1(11Z)/20:0); PGP(18:1(11Z)/20:0); Phosphate; Pyrophosphate; Water; cis-Vaccenoyl-CoA